One subsystem of GCA_001077535.2 (dienerlab/2026_strain_course), a genome-scale metabolic model of an organism or community that the file does not name: 75 reactions and 7 genes.

1. Dodecanoyl-[acyl-carrier protein]:malonyl-CoA C-acyltransferase(decarboxylating, oxoacyl- and enoyl-reducing), EC 1.3.1.9
   H+ + NADH + (2E)-Dodecenoyl-[acp] => NAD + Dodecanoyl-ACP  (cytosol)
   Genes: CP011968_1_1127 or CP011968_1_2815 or CP011968_1_847
   KEGG R04724; MetaNetX MNXR109080

2. dodecanoyl-[acyl-carrier-protein]:malonyl-[acyl-carrier-protein] C-acyltransferase (decarboxylating), EC 2.3.1.180
   H+ + Dodecanoyl-ACP + Malonyl-acyl-carrierprotein- => CO2 + 3-oxotetradecanoyl-acp + ACP  (cytosol)
   Genes: CP011968_1_1126 or CP011968_1_1129 or CP011968_1_1131 or CP011968_1_2815 or CP011968_1_847
   KEGG R04726; MetaNetX MNXR109082

3. (3R)-3-Hydroxytetradecanoyl-[acyl-carrier-protein]:NADP+ oxidoreductase, EC 1.1.1.100
   NADP + HMA <=> H+ + NADPH + 3-oxotetradecanoyl-acp  (cytosol)
   Genes: CP011968_1_1129 or CP011968_1_2815 or CP011968_1_847
   KEGG R04566; MetaNetX MNXR94944

4. (3R)-3-Hydroxybutanoyl-[acyl-carrier-protein] hydro-lyase, EC 4.2.1.59
   (R)-3-Hydroxybutanoyl-[acyl-carrier protein] => H2O + But-2-enoyl-[acyl-carrier protein]  (cytosol)
   Genes: CP011968_1_137
   KEGG R04428; MetaNetX MNXR94886

5. Butyryl-[acyl-carrier protein]:malonyl-CoA C-acyltransferase(decarboxylating, oxoacyl- and enoyl-reducing), EC 1.3.1.9
   H+ + NADH + But-2-enoyl-[acyl-carrier protein] => NAD + Butyryl-ACP  (cytosol)
   Genes: CP011968_1_1127 or CP011968_1_2815 or CP011968_1_847
   KEGG R04429; MetaNetX MNXR108883

6. butyryl-[acyl-carrier protein]:malonyl-[acyl-carrier-protein] C-acyltransferase (decarboxylating), EC 2.3.1.180
   H+ + Butyryl-ACP + Malonyl-acyl-carrierprotein- => CO2 + 3-Oxohexanoyl-[acp] + ACP  (cytosol)
   Genes: CP011968_1_1126 or CP011968_1_1129 or CP011968_1_1131 or CP011968_1_2815 or CP011968_1_847
   KEGG R04952; MetaNetX MNXR109245

7. (3R)-3-Hydroxyhexanoyl-[acyl-carrier-protein]:NADP+ oxidoreductase, EC 1.1.1.100
   NADP + D-3-Hydroxyhexanoyl-[acp] <=> H+ + NADPH + 3-Oxohexanoyl-[acp]  (cytosol)
   Genes: CP011968_1_1129 or CP011968_1_2815 or CP011968_1_847
   KEGG R04953; MetaNetX MNXR94952

8. 3-hydroxyacyl-[acyl-carrier-protein] dehydratase (n-C4:0), EC 4.2.1.59
   (R)-3-Hydroxyacyl-[acyl-carrier protein] <=> H2O + But-2-enoyl-[acyl-carrier protein]  (cytosol)
   Genes: CP011968_1_137

9. (3R)-3-Hydroxybutanoyl-[acyl-carrier-protein] hydro-lyase, EC 4.2.1.59
   D-3-Hydroxyhexanoyl-[acp] <=> H2O + (2E)-Hexenoyl-[acp]  (cytosol)
   Genes: CP011968_1_1129 or CP011968_1_137 or CP011968_1_2815 or CP011968_1_847
   KEGG R04954; MetaNetX MNXR94887

10. Hexanoyl-[acyl-carrier protein]:malonyl-CoA C-acyltransferase(decarboxylating, oxoacyl- and enoyl-reducing), EC 1.3.1.9
   H+ + NADH + (2E)-Hexenoyl-[acp] => NAD + Hexanoyl-ACP  (cytosol)
   Genes: CP011968_1_1127 or CP011968_1_2815 or CP011968_1_847
   KEGG R04955; MetaNetX MNXR109246

11. hexanoyl-[acyl-carrier protein]:malonyl-[acyl-carrier-protein] C-acyltransferase (decarboxylating), EC 2.3.1.180
   H+ + Hexanoyl-ACP + Malonyl-acyl-carrierprotein- => CO2 + 3-oxooctanoyl-acp + ACP  (cytosol)
   Genes: CP011968_1_1126 or CP011968_1_1129 or CP011968_1_1131 or CP011968_1_2815 or CP011968_1_847
   KEGG R04957; MetaNetX MNXR109248

12. (3R)-3-Hydroxyoctanoyl-[acyl-carrier-protein]:NADP+ oxidoreductase, EC 1.1.1.100
   NADP + (R)-3-Hydroxyoctanoyl-[acyl-carrier protein] <=> H+ + NADPH + 3-oxooctanoyl-acp  (cytosol)
   Genes: CP011968_1_1129 or CP011968_1_2815 or CP011968_1_847
   KEGG R04536; MetaNetX MNXR94953

13. (3R)-3-Hydroxypalmitoyl-[acyl-carrier-protein] hydro-lyase, EC 4.2.1.59
   R-3-hydroxypalmitoyl-acyl-carrierprotein- <=> H2O + (2E)-Hexadecenoyl-[acp]  (cytosol)
   Genes: CP011968_1_1129 or CP011968_1_137 or CP011968_1_2815 or CP011968_1_847
   KEGG R04544; MetaNetX MNXR94881

14. Hexadecanoyl-[acyl-carrier protein]:malonyl-CoA C-acyltransferase(decarboxylating, oxoacyl- and enoyl-reducing), EC 1.3.1.9
   H+ + NADH + (2E)-Hexadecenoyl-[acp] => NAD + hexadecanoyl-acp  (cytosol)
   Genes: CP011968_1_1127 or CP011968_1_2815 or CP011968_1_847
   KEGG R04969; MetaNetX MNXR109258

15. trans hexadecenoyl-[acp] reductase, EC 1.3.1.9
   H+ + NADH + (2E)-Hexadecenoyl-[acp] => NAD + Palmitoyl-ACP  (cytosol)
   Genes: CP011968_1_1127

16. 3-oxoacyl-[acyl-carrier-protein] synthase (n-C18:0), EC 2.3.1.179, 2.3.1.41
   H+ + Malonyl-acyl-carrierprotein- + Palmitoyl-ACP => CO2 + ACP + 3-Oxooctadecanoyl-[acyl-carrier protein]  (cytosol)
   Genes: CP011968_1_1131

17. 3-oxoacyl-[acyl-carrier-protein] reductase (n-C18:0), EC 1.1.1.100
   H+ + NADPH + 3-Oxooctadecanoyl-[acyl-carrier protein] <=> NADP + R-3-Hydroxyoctadecanoyl-acyl-carrierprotein-  (cytosol)
   Genes: CP011968_1_1129

18. 3-hydroxyacyl-[acyl-carrier-protein] dehydratase (n-C18:0), EC 4.2.1.59
   R-3-Hydroxyoctadecanoyl-acyl-carrierprotein- => H2O + trans-octadec-2-enoyl-[acyl-carrier protein]  (cytosol)
   Genes: CP011968_1_137
   KEGG R07764; MetaNetX MNXR94883

19. (3R)-3-Hydroxybutanoyl-[acyl-carrier-protein] hydro-lyase, EC 4.2.1.59
   (R)-3-Hydroxyoctanoyl-[acyl-carrier protein] => H2O + (2E)-Octenoyl-[acp]  (cytosol)
   Genes: CP011968_1_1129 or CP011968_1_137 or CP011968_1_2815 or CP011968_1_847
   KEGG R04537; MetaNetX MNXR94888

20. Octanoyl-[acyl-carrier protein]:malonyl-CoA C-acyltransferase(decarboxylating, oxoacyl- and enoyl-reducing), EC 1.3.1.9
   H+ + NADH + (2E)-Octenoyl-[acp] => NAD + Octanoyl-ACP  (cytosol)
   Genes: CP011968_1_1127 or CP011968_1_2815 or CP011968_1_847
   KEGG R04958; MetaNetX MNXR109249

21. Octanoyl-[acyl-carrier protein]:malonyl-[acyl-carrier-protein] C-acyltransferase (decarboxylating), EC 2.3.1.180
   H+ + Octanoyl-ACP + Malonyl-acyl-carrierprotein- => CO2 + 3-oxodecanoyl-acp + ACP  (cytosol)
   Genes: CP011968_1_1126 or CP011968_1_1129 or CP011968_1_1131 or CP011968_1_2815 or CP011968_1_847
   KEGG R04960; MetaNetX MNXR109251

22. (3R)-3-Hydroxydecanoyl-[acyl-carrier-protein]:NADP+ oxidoreductase, EC 1.1.1.100
   H+ + NADPH + 3-oxodecanoyl-acp => NADP + (R)-3-Hydroxydecanoyl-[acyl-carrier protein]  (cytosol)
   Genes: CP011968_1_1129 or CP011968_1_2815 or CP011968_1_847
   KEGG R04534; MetaNetX MNXR94941

23. (3R)-3-Hydroxybutanoyl-[acyl-carrier-protein] hydro-lyase, EC 4.2.1.59
   (R)-3-Hydroxydecanoyl-[acyl-carrier protein] <=> H2O + (2E)-Decenoyl-[acp]  (cytosol)
   Genes: CP011968_1_1129 or CP011968_1_137 or CP011968_1_2815 or CP011968_1_847
   KEGG R04535; MetaNetX MNXR94876

24. Decanoyl-[acyl-carrier protein]:malonyl-CoA C-acyltransferase(decarboxylating, oxoacyl- and enoyl-reducing), EC 1.3.1.9
   H+ + NADH + (2E)-Decenoyl-[acp] => NAD + Decanoyl-ACP  (cytosol)
   Genes: CP011968_1_1127 or CP011968_1_2815 or CP011968_1_847
   KEGG R04961; MetaNetX MNXR109252

25. Decanoyl-[acyl-carrier protein]:malonyl-[acyl-carrier-protein] C-acyltransferase (decarboxylating), EC 2.3.1.180
   H+ + Decanoyl-ACP + Malonyl-acyl-carrierprotein- => CO2 + 3-oxododecanoyl-acp + ACP  (cytosol)
   Genes: CP011968_1_1126 or CP011968_1_1129 or CP011968_1_1131 or CP011968_1_2815 or CP011968_1_847
   KEGG R04963; MetaNetX MNXR109254

26. (3R)-3-Hydroxydodecanoyl-[acyl-carrier-protein]:NADP+ oxidoreductase, EC 1.1.1.100
   NADP + D-3-Hydroxydodecanoyl-[acp] <=> H+ + NADPH + 3-oxododecanoyl-acp  (cytosol)
   Genes: CP011968_1_1129 or CP011968_1_2815 or CP011968_1_847
   KEGG R04964; MetaNetX MNXR94942

27. (3R)-3-Hydroxypalmitoyl-[acyl-carrier-protein] hydro-lyase, EC 4.2.1.59
   HMA <=> H2O + (2E)-Tetradecenoyl-[acp]  (cytosol)
   Genes: CP011968_1_1129 or CP011968_1_137 or CP011968_1_2815 or CP011968_1_847
   KEGG R04568; MetaNetX MNXR94879

28. Tetradecanoyl-[acyl-carrier protein]:malonyl-CoA C-acyltransferase(decarboxylating, oxoacyl- and enoyl-reducing), EC 1.3.1.9
   H+ + NADH + (2E)-Tetradecenoyl-[acp] => NAD + Myristoyl-ACP  (cytosol)
   Genes: CP011968_1_1127 or CP011968_1_2815 or CP011968_1_847
   KEGG R04966; MetaNetX MNXR109255

29. Tetradecanoyl-[acyl-carrier protein]:malonyl-[acyl-carrier-protein] C-acyltransferase (decarboxylating), EC 2.3.1.180
   H+ + Myristoyl-ACP + Malonyl-acyl-carrierprotein- => CO2 + 3-oxohexadecanoyl-acp + ACP  (cytosol)
   Genes: CP011968_1_1126 or CP011968_1_1129 or CP011968_1_1131 or CP011968_1_2815 or CP011968_1_847
   KEGG R04968; MetaNetX MNXR109257

30. (3R)-3-Hydroxypalmitoyl-[acyl-carrier-protein]:NADP+ oxidoreductase, EC 1.1.1.100
   NADP + R-3-hydroxypalmitoyl-acyl-carrierprotein- <=> H+ + NADPH + 3-oxohexadecanoyl-acp  (cytosol)
   Genes: CP011968_1_1129 or CP011968_1_2815 or CP011968_1_847
   KEGG R04543; MetaNetX MNXR94946

31. (3R)-3-Hydroxybutanoyl-[acyl-carrier protein]:NADP+ oxidoreductase, EC 1.1.1.100
   NADP + (R)-3-Hydroxybutanoyl-[acyl-carrier protein] <=> H+ + NADPH + Acetoacetyl-ACP  (cytosol)
   Genes: CP011968_1_1129 or CP011968_1_2815 or CP011968_1_847
   KEGG R04533; MetaNetX MNXR94951

32. Acyl-[acyl-carrier-protein]:malonyl-[acyl-carrier-protein] C-acyltransferase (decarboxylating), EC 2.3.1.180
   H+ + Malonyl-acyl-carrierprotein- + Acetyl-ACP => CO2 + Acetoacetyl-ACP + ACP  (cytosol)
   Genes: CP011968_1_1126 or CP011968_1_1129 or CP011968_1_1131 or CP011968_1_2815 or CP011968_1_847
   KEGG R04355; MetaNetX MNXR100912

33. 4-methyl-3-oxo-hexanoyl-ACP:NADP+ oxidoreductase, EC 1.1.1.100
   H+ + NADPH + 4-methyl-3-oxo-hexanoyl-ACP <=> NADP + 4-methyl-3-hydroxy-hexanoyl-ACP  (cytosol)
   Genes: CP011968_1_1129

34. 6-methyl-3-oxo-octanoyl-ACP:NADP+ oxidoreductase, EC 1.1.1.100
   H+ + NADPH + 6-methyl-3-oxo-octanoyl-ACP <=> NADP + 6-methyl-3-hydroxy-octanoyl-ACP  (cytosol)
   Genes: CP011968_1_1129

35. 8-methyl-3-oxo-decanoyl-ACP:NADP+ oxidoreductase, EC 1.1.1.100
   H+ + NADPH + 8-methyl-3-oxo-decanoyl-ACP <=> NADP + 8-methyl-3-hydroxy-decanoyl-ACP  (cytosol)
   Genes: CP011968_1_1129

36. 10-methyl-3-oxo-dodecanoyl-ACP:NADP+ oxidoreductase, EC 1.1.1.100
   H+ + NADPH + 10-methyl-3-oxo-dodecanoyl-ACP <=> NADP + 10-methyl-3-hydroxy-dodecanoyl-ACP  (cytosol)
   Genes: CP011968_1_1129

37. 12-methyl-3-oxo-tetra-decanoyl-ACP:NADP+ oxidoreductase, EC 1.1.1.100
   H+ + NADPH + 12-methyl-3-oxo-tetra-decanoyl-ACP <=> NADP + 12-methyl-3-hydroxy-tetra-decanoyl-ACP  (cytosol)
   Genes: CP011968_1_1129

38. 14-methyl-3-oxo-hexa-decanoyl-ACP:NADP+ oxidoreductase, EC 1.1.1.100
   H+ + NADPH + 14-methyl-3-oxo-hexa-decanoyl-ACP <=> NADP + 14-methyl-3-hydroxy-hexa-decanoyl-ACP  (cytosol)
   Genes: CP011968_1_1129

39. 5-methyl-3-oxo-hexanoyl-ACP:NADP+ oxidoreductase, EC 1.1.1.100
   H+ + NADPH + 5-methyl-3-oxo-hexanoyl-ACP <=> NADP + 5-methyl-3-hydroxy-hexanoyl-ACP  (cytosol)
   Genes: CP011968_1_1129

40. 7-methyl-3-oxo-octanoyl-ACP:NADP+ oxidoreductase, EC 1.1.1.100
   H+ + NADPH + 7-methyl-3-oxo-octanoyl-ACP <=> NADP + 7-methyl-3-hydroxy-octanoyl-ACP  (cytosol)
   Genes: CP011968_1_1129

41. 9-methyl-3-oxo-decanoyl-ACP:NADP+ oxidoreductase, EC 1.1.1.100
   H+ + NADPH + 9-methyl-3-oxo-decanoyl-ACP <=> NADP + 9-methyl-3-hydroxy-decanoyl-ACP  (cytosol)
   Genes: CP011968_1_1129

42. 11-methyl-3-oxo-dodecanoyl-ACP:NADP+ oxidoreductase, EC 1.1.1.100
   H+ + NADPH + 11-methyl-3-oxo-dodecanoyl-ACP <=> NADP + 11-methyl-3-hydroxy-dodecanoyl-ACP  (cytosol)
   Genes: CP011968_1_1129

43. 13-methyl-3-oxo-tetra-decanoyl-ACP:NADP+ oxidoreductase, EC 1.1.1.100
   H+ + NADPH + 13-methyl-3-oxo-tetra-decanoyl-ACP <=> NADP + 13-methyl-3-hydroxy-tetra-decanoyl-ACP  (cytosol)
   Genes: CP011968_1_1129

44. 15-methyl-3-oxo-hexa-decanoyl-ACP:NADP+ oxidoreductase, EC 1.1.1.100
   H+ + NADPH + 15-methyl-3-oxo-hexa-decanoyl-ACP <=> NADP + 15-methyl-3-hydroxy-hexa-decanoyl-ACP  (cytosol)
   Genes: CP011968_1_1129

45. 4-methyl-3-oxo-pentanoyl-ACP:NADP+ oxidoreductase, EC 1.1.1.100
   H+ + NADPH + 4-methyl-3-oxo-pentanoyl-ACP <=> NADP + 4-methyl-3-hydroxy-pentanoyl-ACP  (cytosol)
   Genes: CP011968_1_1129

46. 6-methyl-3-oxo-heptanoyl-ACP:NADP+ oxidoreductase, EC 1.1.1.100
   H+ + NADPH + 6-methyl-3-oxo-heptanoyl-ACP <=> NADP + 6-methyl-3-hydroxy-heptanoyl-ACP  (cytosol)
   Genes: CP011968_1_1129

47. 8-methyl-3-oxo-nonanoyl-ACP:NADP+ oxidoreductase, EC 1.1.1.100
   H+ + NADPH + 8-methyl-3-oxo-nonanoyl-ACP <=> NADP + 8-methyl-3-hydroxy-nonanoyl-ACP  (cytosol)
   Genes: CP011968_1_1129

48. 10-methyl-3-oxo-undecanoyl-ACP:NADP+ oxidoreductase, EC 1.1.1.100
   H+ + NADPH + 10-methyl-3-oxo-undecanoyl-ACP <=> NADP + 10-methyl-3-hydroxy-undecanoyl-ACP  (cytosol)
   Genes: CP011968_1_1129

49. 12-methyl-3-oxo-tridecanoyl-ACP:NADP+ oxidoreductase, EC 1.1.1.100
   H+ + NADPH + 12-methyl-3-oxo-tridecanoyl-ACP <=> NADP + 12-methyl-3-hydroxy-tridecanoyl-ACP  (cytosol)
   Genes: CP011968_1_1129

50. 14-methyl-3-oxo-pentadecanoyl-ACP:NADP+ oxidoreductase, EC 1.1.1.100
   H+ + NADPH + 14-methyl-3-oxo-pentadecanoyl-ACP <=> NADP + 14-methyl-3-hydroxy-pentadecanoyl-ACP  (cytosol)
   Genes: CP011968_1_1129

51. 3-Hydroxyoctodecanoyl-ACP:NADP+ oxidoreductase, EC 1.1.1.100
   H+ + NADPH + 3-Oxooctodecanoyl-ACP <=> NADP + 3-Hydroxyoctodecanoyl-ACP  (cytosol)
   Genes: CP011968_1_1129

52. acyl-[acyl-carrier-protein]:NAD+ oxidoreductase, EC 1.3.1.9
   H+ + NADH + trans-2,3-Dehydroacyl-[acyl-carrier protein] => NAD + Acyl-[acyl-carrier protein]  (cytosol)
   Genes: CP011968_1_1127
   KEGG R01403; MetaNetX MNXR106970

53. (3R)-3-Hydroxypalmitoyl-[acyl-carrier protein] hydro-lyase, EC 4.2.1.59
   R-3-hydroxypalmitoyl-acyl-carrierprotein- <=> H2O + 2-Hexadecenoyl-[acyl-carrier protein]  (cytosol)
   Genes: CP011968_1_137

54. rxn07579, EC 1.3.1.9
   H+ + NADH + (2E)-Octadecenoyl-[acp] => NAD + Stearoyl-[acyl-carrier protein]  (cytosol)
   Genes: CP011968_1_1127
   KEGG R07765; MetaNetX MNXR111353

55. 3-oxoacyl-[acyl-carrier-protein] synthase (n-C12:1), EC 2.3.1.179, 2.3.1.41
   H+ + Malonyl-acyl-carrierprotein- + cis-dec-3-enoyl-[acyl-carrier protein] => CO2 + ACP + 3-oxo-cis-dodec-5-enoyl-[acyl-carrier protein]  (cytosol)
   Genes: CP011968_1_1131

56. 3-oxoacyl-[acyl-carrier-protein] reductase (n-C12:1), EC 1.1.1.100
   H+ + NADPH + 3-oxo-cis-dodec-5-enoyl-[acyl-carrier protein] <=> NADP + (R)-3-hydroxy-cis-dodec-5-enoyl-[acyl-carrier protein]  (cytosol)
   Genes: CP011968_1_1129

57. 3-hydroxyacyl-[acyl-carrier-protein] dehydratase (n-C12:1), EC 4.2.1.59
   (R)-3-hydroxy-cis-dodec-5-enoyl-[acyl-carrier protein] => H2O + trans-3-cis-5-dodecenoyl-[acyl-carrier protein]  (cytosol)
   Genes: CP011968_1_137

58. enoyl-[acyl-carrier-protein] reductase (NADH) (n-C12:1), EC 1.3.1.9
   H+ + NADH + trans-3-cis-5-dodecenoyl-[acyl-carrier protein] <=> NAD + cis-dodec-5-enoyl-[acyl-carrier protein]  (cytosol)
   Genes: CP011968_1_1127

59. 3-oxoacyl-[acyl-carrier-protein] synthase (n-C14:1), EC 2.3.1.179, 2.3.1.41
   H+ + Malonyl-acyl-carrierprotein- + cis-dodec-5-enoyl-[acyl-carrier protein] => CO2 + ACP + 3-oxo-cis-myristol-7-eoyl-[acyl-carrier protein]  (cytosol)
   Genes: CP011968_1_1131

60. 3-oxoacyl-[acyl-carrier-protein] reductase (n-C14:1), EC 1.1.1.100
   H+ + NADPH + 3-oxo-cis-myristol-7-eoyl-[acyl-carrier protein] <=> NADP + (R)-3-hydroxy-cis-myristol-7-eoyl-[acyl-carrier protein]  (cytosol)
   Genes: CP011968_1_1129

61. 3-hydroxyacyl-[acyl-carrier-protein] dehydratase (n-C14:1), EC 4.2.1.59
   (R)-3-hydroxy-cis-myristol-7-eoyl-[acyl-carrier protein] => H2O + trans-3-cis-7-myristoleoyl-[acyl-carrier protein]  (cytosol)
   Genes: CP011968_1_137

62. enoyl-[acyl-carrier-protein] reductase (NADH) (n-C14:1), EC 1.3.1.9
   H+ + NADH + trans-3-cis-7-myristoleoyl-[acyl-carrier protein] <=> NAD + Tetradecenoyl-ACP  (cytosol)
   Genes: CP011968_1_1127

63. 3-oxoacyl-[acyl-carrier-protein] synthase (n-C16:1), EC 2.3.1.179, 2.3.1.41
   H+ + Malonyl-acyl-carrierprotein- + Tetradecenoyl-ACP => CO2 + ACP + 3-oxo-cis-palm-9-eoyl-[acyl-carrier protein]  (cytosol)
   Genes: CP011968_1_1131

64. 3-oxoacyl-[acyl-carrier-protein] reductase (n-C16:1), EC 1.1.1.100
   H+ + NADPH + 3-oxo-cis-palm-9-eoyl-[acyl-carrier protein] <=> NADP + (R)-3-hydroxy-cis-palm-9-eoyl-[acyl-carrier protein]  (cytosol)
   Genes: CP011968_1_1129

65. 3-hydroxyacyl-[acyl-carrier-protein] dehydratase (n-C16:1), EC 4.2.1.59
   (R)-3-hydroxy-cis-palm-9-eoyl-[acyl-carrier protein] => H2O + trans-3-cis-9-palmitoleoyl-[acyl-carrier protein]  (cytosol)
   Genes: CP011968_1_137

66. enoyl-[acyl-carrier-protein] reductase (NADH) (n-C16:1), EC 1.3.1.9
   H+ + NADH + trans-3-cis-9-palmitoleoyl-[acyl-carrier protein] <=> NAD + Hexadecenoyl-ACP  (cytosol)
   Genes: CP011968_1_1127

67. 3-oxoacyl-[acyl-carrier-protein] synthase (n-C18:1), EC 2.3.1.179, 2.3.1.41
   H+ + Malonyl-acyl-carrierprotein- + Hexadecenoyl-ACP => CO2 + ACP + 3-oxo-cis-vacc-11-enoyl-[acyl-carrier protein]  (cytosol)
   Genes: CP011968_1_1131

68. 3-oxoacyl-[acyl-carrier-protein] reductase (n-C18:1), EC 1.1.1.100
   H+ + NADPH + 3-oxo-cis-vacc-11-enoyl-[acyl-carrier protein] <=> NADP + (R)-3-hydroxy-cis-vacc-11-enoyl-[acyl-carrier protein]  (cytosol)
   Genes: CP011968_1_1129

69. 3-hydroxyacyl-[acyl-carrier-protein] dehydratase (n-C18:1), EC 4.2.1.59
   (R)-3-hydroxy-cis-vacc-11-enoyl-[acyl-carrier protein] => H2O + trans-3-cis-11-vacceoyl-[acyl-carrier protein]  (cytosol)
   Genes: CP011968_1_137

70. enoyl-[acyl-carrier-protein] reductase (NADH) (n-C18:1), EC 1.3.1.9
   H+ + NADH + trans-3-cis-11-vacceoyl-[acyl-carrier protein] <=> NAD + Octadecenoyl-ACP  (cytosol)
   Genes: CP011968_1_1127

71. b-ketoacyl synthetase (Iso-C14:0), EC 2.3.1.179, 2.3.1.41
   12 H+ + 8 NADPH + 4 Malonyl-acyl-carrierprotein- + Iso-C6:0 ACP => 4 H2O + 4 CO2 + 8 NADP + 4 ACP + Iso-C14:0 ACP  (cytosol)
   Genes: CP011968_1_1131

72. b-ketoacyl synthetase (Iso-C15:0), EC 2.3.1.179, 2.3.1.41
   12 H+ + 8 NADPH + 4 Malonyl-acyl-carrierprotein- + Iso-C7:0 ACP => 4 H2O + 4 CO2 + 8 NADP + 4 ACP + iso-C15:0 ACP  (cytosol)
   Genes: CP011968_1_1131

73. b-ketoacyl synthetase (C15:0), EC 2.3.1.179, 2.3.1.41
   15 H+ + 10 NADPH + 5 Malonyl-acyl-carrierprotein- + Fatty Acid (n-C5:0 ACP) => 5 H2O + 5 CO2 + 10 NADP + 5 ACP + pentadecanoyl-ACP (n-C15:0ACP)  (cytosol)
   Genes: CP011968_1_1131

74. b-ketoacyl synthetase (Iso-C16:0), EC 2.3.1.179, 2.3.1.41
   15 H+ + 10 NADPH + 5 Malonyl-acyl-carrierprotein- + Iso-C6:0 ACP => 5 H2O + 5 CO2 + 10 NADP + 5 ACP + Iso-C16:0 ACP  (cytosol)
   Genes: CP011968_1_1131

75. b-ketoacyl synthetase (C17:0), EC 2.3.1.179, 2.3.1.41
   18 H+ + 12 NADPH + 6 Malonyl-acyl-carrierprotein- + Fatty Acid (n-C5:0 ACP) => 6 H2O + 6 CO2 + 12 NADP + 6 ACP + heptadecanoyl-ACP (n-C17:0ACP)  (cytosol)
   Genes: CP011968_1_1131

Subsystem: oleate biosynthesis IV (anaerobic)